Path2Models BMID000000142343: Pyrimidine metabolism
Organism: Streptococcus pneumoniae SPN034183
62 reactions and 45 genes.
The model assigns no subsystems; reactions are grouped by the KEGG pathway of their KEGG reaction, so a group may be only a fragment of its pathway. Arrows are two-way because the pipeline did not curate directions.

1. ATP:UMP phosphotransferase, EC 2.7.4.14, 2.7.4.22, 2.7.4.25, 2.7.4.4
   UDP + ADP <-> ATP + UMP(2-)  (intracellular)
   Genes: SPN034183_08460 or SPN034183_14050

2. UMP:diphosphate phospho-alpha-D-ribosyltransferase, EC 2.4.2.9
   uracil + 5-phosphoribosyl diphosphate <-> diphosphate(3-) + UMP(2-)  (intracellular)
   Genes: SPN034183_06760 or SPN034183_11430

3. Orotidine-5'-phosphate:diphosphate phospho-alpha-D-ribosyl-transferase, EC 2.4.2.10
   orotate + 5-phosphoribosyl diphosphate <-> diphosphate(3-) + orotidine 5'-phosphate(3-)  (intracellular)
   Genes: SPN034183_06360

4. orotidine-5'-phosphate carboxy-lyase (UMP-forming), EC 4.1.1.23
   H(+) + orotidine 5'-phosphate(3-) <-> CO(2) + UMP(2-)  (intracellular)
   Genes: SPN034183_06350

5. ATP:uridine 5'-phosphotransferase, EC 2.7.1.48
   H(+) + ADP + UMP(2-) <-> uridine + ATP  (intracellular)
   Genes: SPN034183_10830

6. UTP:uridine 5'-phosphotransferase, EC 2.7.1.48
   2 H(+) + UDP + UMP(2-) <-> UTP (3-) + uridine  (intracellular)
   Genes: SPN034183_10830

7. GTP:uridine 5'-phosphotransferase, EC 2.7.1.48
   H(+) + uridine + GTP <-> H(+) + GDP(2-) + UMP(2-)  (intracellular)
   Genes: SPN034183_10830

8. GTP:cytidine 5'-phosphotransferase, EC 2.7.1.-, 2.7.1.48
   H(+) + cytidine + GTP <-> H(+) + GDP(2-) + CMP  (intracellular)
   Genes: SPN034183_10830

9. ITP:uridine 5'-phosphotransferase, EC 2.7.1.48
   2 H(+) + UMP(2-) + IDP <-> uridine + ITP(3-)  (intracellular)
   Genes: SPN034183_10830

10. ITP:cytidine 5'-phosphotransferase, EC 2.7.1.48
   2 H(+) + CMP + IDP <-> cytidine + ITP(3-)  (intracellular)
   Genes: SPN034183_10830

11. ATP:cytidine 5'-phosphotransferase, EC 2.7.1.-, 2.7.1.48, 2.7.1.76
   H(+) + CMP + ADP <-> ATP + cytidine  (intracellular)
   Genes: SPN034183_10830

12. UTP:cytidine 5'-phosphotransferase, EC 2.7.1.48
   2 H(+) + UDP + CMP <-> UTP (3-) + cytidine  (intracellular)
   Genes: SPN034183_10830

13. dATP:cytidine 5'-phosphotransferase, EC 2.7.1.48
   H(+) + CMP + dADP <-> dATP + cytidine  (intracellular)
   Genes: SPN034183_10830

14. dGTP:cytidine 5'-phosphotransferase, EC 2.7.1.48
   2 H(+) + CMP + dGDP <-> cytidine + dGTP(3-)  (intracellular)
   Genes: SPN034183_10830

15. dTTP:cytidine 5'-phosphotransferase, EC 2.7.1.48
   2 H(+) + dTDP + CMP <-> cytidine + dTTP(3-)  (intracellular)
   Genes: SPN034183_10830

16. dCTP:cytidine 5'-phosphotransferase, EC 2.7.1.48
   2 H(+) + CMP + dCDP <-> cytidine + dCTP(3-)  (intracellular)
   Genes: SPN034183_10830

17. dUTP:cytidine 5'-phosphotransferase, EC 2.7.1.48
   2 H(+) + CMP + dUDP <-> cytidine + dUTP(3-)  (intracellular)
   Genes: SPN034183_10830

18. Cytidine aminohydrolase, EC 3.5.4.5
   H(+) + H2O + cytidine <-> NH4(+) + uridine  (intracellular)
   Genes: SPN034183_07560

19. UTP:ammonia ligase (ADP-forming), EC 6.3.4.2
   2 H(+) + CTP(3-) + ADP + phosphate <-> UTP (3-) + NH4(+) + ATP  (intracellular)
   Genes: SPN034183_04630

20. dCMP aminohydrolase, EC 3.5.4.12, 3.5.4.14
   H(+) + H2O + dCMP(2-) <-> NH4(+) + dUMP  (intracellular)
   Genes: SPN034183_06750

21. dUTP nucleotidohydrolase, EC 3.6.1.19, 3.6.1.23
   H2O + dUTP(3-) <-> H(+) + diphosphate(3-) + dUMP  (intracellular)
   Genes: SPN034183_00680 or SPN034183_16540

22. ATP:dUMP phosphotransferase, EC 2.7.4.14, 2.7.4.22, 2.7.4.25, 2.7.4.4, 2.7.4.9, 2.7.4.-
   dUDP + ADP <-> dUMP + ATP  (intracellular)
   Genes: SPN034183_08370

23. ATP:deoxyuridine 5'-phosphotransferase, EC 2.7.1.21, 2.7.1.76
   H(+) + dUMP + ADP <-> ATP + 2'-deoxyuridine  (intracellular)
   Genes: SPN034183_09170

24. Deoxycytidine aminohydrolase, EC 3.5.4.14, 3.5.4.5
   H(+) + H2O + 2'-deoxycytidine <-> NH4(+) + 2'-deoxyuridine  (intracellular)
   Genes: SPN034183_07560

25. deoxyuridine:orthophosphate 2-deoxy-D-ribosyltransferase, EC 2.4.2.1, 2.4.2.2, 2.4.2.23, 2.4.2.4
   2'-deoxyuridine + phosphate <-> uracil + 2-deoxy-alpha-D-ribose 1-phosphate(2-)  (intracellular)
   Genes: SPN034183_07460 or SPN034183_07480

26. 5,10-Methylenetetrahydrofolate:dUMP C-methyltransferase, EC 2.1.1.45
   (6R)-5,10-methylenetetrahydrofolate + dUMP <-> dTMP + dihydrofolate(2-)  (intracellular)
   Genes: SPN034183_06150

27. ATP:dTMP phosphotransferase, EC 2.7.4.12, 2.7.4.9
   dTDP + ADP <-> dTMP + ATP  (intracellular)
   Genes: SPN034183_08370

28. ATP:thymidine 5'-phosphotransferase, EC 2.7.1.21
   H(+) + dTMP + ADP <-> ATP + thymidine  (intracellular)
   Genes: SPN034183_09170

29. UTP:RNA uridylyltransferase, EC 2.7.7.48, 2.7.7.52, 2.7.7.6
   diphosphate(3-) + A 3'-phosphopolynucleotide <-> UTP (3-) + A 3'-phosphopolynucleotide  (intracellular)
   Genes: SPN034183_02630 or SPN034183_04620 or SPN034183_15260 or SPN034183_17240 or SPN034183_17250

30. polyribonucleotide:phosphate uridylyltransferase, EC 2.7.7.8
   UDP + A 3'-phosphopolynucleotide <-> A 3'-phosphopolynucleotide + phosphate  (intracellular)
   Genes: SPN034183_05420

31. CTP:RNA cytidylyltransferase (DNA-directed), EC 2.7.7.48, 2.7.7.6
   A 3'-phosphopolynucleotide + CTP(3-) <-> diphosphate(3-) + A 3'-phosphopolynucleotide  (intracellular)
   Genes: SPN034183_02630 or SPN034183_04620 or SPN034183_15260 or SPN034183_17240 or SPN034183_17250

32. polyribonucleotide:phosphate cytidylyltransferase, EC 2.7.7.8
   CDP + A 3'-phosphopolynucleotide <-> A 3'-phosphopolynucleotide + phosphate  (intracellular)
   Genes: SPN034183_05420

33. Deoxycytidine triphosphate:DNA deoxynucleotidyltransferase (DNA-directed), EC 2.7.7.7
   diphosphate(3-) + DNA <-> dCTP(3-) + DNA  (intracellular)
   Genes: SPN034183_00020 or SPN034183_00190 or SPN034183_00770 or SPN034183_02980 or SPN034183_06930 or SPN034183_07760 or SPN034183_08030 or SPN034183_08380 or SPN034183_08940

34. dCTP:uridine 5'-phosphotransferase, EC 2.7.1.48
   2 H(+) + dCDP + UMP(2-) <-> uridine + dCTP(3-)  (intracellular)
   Genes: SPN034183_10830

35. 2'-Deoxyuridine 5'-triphosphate:oxydized-thioredoxin 2'-oxidoreductase, EC 1.17.4.2
   thioredoxin + CTP(3-) <-> thioredoxin disulfide + H2O + dCTP(3-)  (intracellular)
   Genes: SPN034183_02320

36. ATP:dCDP phosphotransferase, EC 2.7.4.6
   H(+) + ATP + dCDP <-> dCTP(3-) + ADP  (intracellular)
   Genes: SPN034183_17230

37. 2'-Deoxyuridine 5'-diphosphate:oxidized-thioredoxin 2'-oxidoreductase, EC 1.17.4.1
   thioredoxin + UDP <-> thioredoxin disulfide + H2O + dUDP  (intracellular)
   Genes: SPN034183_10600 or SPN034183_10610

38. dUTP:uridine 5'-phosphotransferase, EC 2.7.1.48
   2 H(+) + dUDP + UMP(2-) <-> uridine + dUTP(3-)  (intracellular)
   Genes: SPN034183_10830

39. 2'-Deoxyuridine 5'-triphosphate:oxydized-thioredoxin 2'-oxidoreductase, EC 1.17.4.2
   thioredoxin disulfide + H2O + dUTP(3-) <-> UTP (3-) + thioredoxin  (intracellular)
   Genes: SPN034183_02320

40. NADPH:oxidized-thioredoxin oxidoreductase, EC 1.6.4.5, 1.8.1.9
   H(+) + thioredoxin disulfide + NADPH <-> thioredoxin + NADP(+)  (intracellular)
   Genes: SPN034183_12800 or SPN034183_13710

41. 2'-Deoxycytidine diphosphate:oxidized-thioredoxin 2'-oxidoreductase, EC 1.17.4.1
   thioredoxin + CDP <-> thioredoxin disulfide + H2O + dCDP  (intracellular)
   Genes: SPN034183_10600 or SPN034183_10610

42. ATP:dCMP phosphotransferase, EC 2.7.4.14, 2.7.4.25, 2.7.4.-
   dCDP + ADP <-> dCMP(2-) + ATP  (intracellular)
   Genes: SPN034183_14050

43. dCDP nucleotidohydrolase, EC 3.6.1.12, 3.6.1.15, 3.6.1.19, 3.6.1.6, 3.6.1.9
   H2O + dCDP <-> H(+) + dCMP(2-) + phosphate  (intracellular)
   Genes: SPN034183_14050

44. ATP:UDP phosphotransferase, EC 2.7.4.6
   H(+) + UDP + ATP <-> UTP (3-) + ADP  (intracellular)
   Genes: SPN034183_17230

45. UTP:L-glutamine amido-ligase (ADP-forming), EC 6.3.4.2
   2 H(+) + CTP(3-) + ADP + L-glutamate + phosphate <-> UTP (3-) + H2O + ATP + L-glutamine zwitterion  (intracellular)
   Genes: SPN034183_04630

46. hydrogen-carbonate:L-glutamine amido-ligase (ADP-forming, carbamate-phosphorylating), EC 6.3.5.5
   H2O + 2 ATP + L-glutamine zwitterion + bicarbonate <-> 2 H(+) + carbamoyl phosphate(2-) + 2 ADP + L-glutamate + phosphate  (intracellular)
   Genes: SPN034183_11400 or SPN034183_11410

47. carbamoyl-phosphate:L-aspartate carbamoyltransferase, EC 2.1.3.2
   H(+) + N-carbamoyl-L-aspartate(2-) + phosphate <-> carbamoyl phosphate(2-) + L-aspartate(1-)  (intracellular)
   Genes: SPN034183_11420

48. Uridine triphosphate pyrophosphohydrolase, EC 3.1.3.31, 3.1.4.1, 3.6.1.19, 3.6.1.23, 3.6.1.8, 3.6.1.9
   H(+) + diphosphate(3-) + UMP(2-) <-> UTP (3-) + H2O  (intracellular)
   Genes: SPN034183_16540

49. ATP:dUDP phosphotransferase, EC 2.7.4.6
   H(+) + ATP + dUDP <-> dUTP(3-) + ADP  (intracellular)
   Genes: SPN034183_17230

50. dATP:uridine 5'-phosphotransferase, EC 2.7.1.48
   H(+) + dADP + UMP(2-) <-> dATP + uridine  (intracellular)
   Genes: SPN034183_10830

51. dGTP:uridine 5'-phosphotransferase, EC 2.7.1.48
   2 H(+) + dGDP + UMP(2-) <-> uridine + dGTP(3-)  (intracellular)
   Genes: SPN034183_10830

52. dTTP:uridine 5'-phosphotransferase, EC 2.7.1.48
   2 H(+) + dTDP + UMP(2-) <-> uridine + dTTP(3-)  (intracellular)
   Genes: SPN034183_10830

53. deoxythymidine triphosphate:DNA deoxynucleotidyltransferase (DNA-directed), EC 2.7.7.7
   diphosphate(3-) + DNA <-> dTTP(3-) + DNA  (intracellular)
   Genes: SPN034183_00020 or SPN034183_00190 or SPN034183_00770 or SPN034183_02980 or SPN034183_06930 or SPN034183_07760 or SPN034183_08030 or SPN034183_08380 or SPN034183_08940

54. ATP:dTDP phosphotransferase, EC 2.7.4.6
   H(+) + dTDP + ATP <-> dTTP(3-) + ADP  (intracellular)
   Genes: SPN034183_17230

55. Cytidine:orthophosphate alpha-D-ribosyltransferase, EC 2.4.2.2
   cytidine + phosphate <-> alpha-D-ribose 1-phosphate(2-) + cytosine  (intracellular)
   Genes: SPN034183_07540

56. Cytidine ribohydrolase, EC 3.2.2.1, 3.2.2.3, 3.2.2.8
   H2O + cytidine <-> beta-D-ribose + cytosine  (intracellular)
   Genes: SPN034183_07540

57. (S)-dihydroorotate:fumarate oxidoreductase, EC 1.3.98.1
   orotate + succinate(2-) <-> (S)-dihydroorotate + fumarate(2-)  (intracellular)
   Genes: SPN034183_06920 or SPN034183_08640

58. (S)-dihydroorotate amidohydrolase, EC 3.5.2.3
   H2O + (S)-dihydroorotate <-> H(+) + N-carbamoyl-L-aspartate(2-)  (intracellular)
   Genes: SPN034183_10500

59. (S)-dihydroorotate:quinone oxidoreductase, EC 1.3.5.2
   orotate + a quinol <-> a quinone + (S)-dihydroorotate  (intracellular)
   Genes: SPN034183_06920 or SPN034183_08640

60. (S)-dihydroorotate:NAD+ oxidoreductase, EC 1.3.1.14, 1.3.3.2, 1.3.99.11
   H(+) + NADH(2-) + orotate <-> (S)-dihydroorotate + NAD(+)  (intracellular)
   Genes: SPN034183_06920 or SPN034183_08640

61. ATP:CDP phosphotransferase, EC 2.7.4.3, 2.7.4.6
   H(+) + CDP + ATP <-> CTP(3-) + ADP  (intracellular)
   Genes: SPN034183_17230

62. ATP:CMP phosphotransferase, EC 2.7.4.14, 2.7.4.25, 2.7.4.3
   CDP + ADP <-> ATP + CMP  (intracellular)
   Genes: SPN034183_14050

Genes: SPN034183_10600, SPN034183_10610, SPN034183_08460, SPN034183_14050, SPN034183_11400, SPN034183_11410, SPN034183_11420, SPN034183_10500, SPN034183_06920, SPN034183_08640, SPN034183_06360, SPN034183_05420, SPN034183_02630, SPN034183_04620, SPN034183_15260, SPN034183_17240, SPN034183_17250, SPN034183_17230, SPN034183_04630, SPN034183_06760, SPN034183_11430, SPN034183_10830, SPN034183_07560, SPN034183_07540, SPN034183_12800, SPN034183_13710, SPN034183_02320, SPN034183_00020, SPN034183_00190, SPN034183_00770, SPN034183_02980, SPN034183_06930, SPN034183_07760, SPN034183_08030, SPN034183_08380, SPN034183_08940, SPN034183_06750, SPN034183_00680, SPN034183_16540, SPN034183_08370, SPN034183_09170, SPN034183_07460, SPN034183_07480, SPN034183_06150, SPN034183_06350